One subsystem of AGORA 1.03 Bacillus halodurans C-125, a genome-scale metabolic model of Bacillus halodurans C-125: 151 reactions and 28 genes.

- cis-dec-3-enoyl-[acyl-carrier protein] (n-C10:1) + H+ + Malonyl-[acyl-carrier protein] -> 3-oxo-cis-dodec-5-enoyl-[acyl-carrier protein] + acyl carrier protein + CO2 in the cytosol. 3-oxoacyl-[acyl-carrier-protein] synthase (n-C12:1) (EC 2.3.1.41), no gene assigned.
- acyl carrier protein + ATP + laurate -> AMP + Dodecanoyl-ACP (n-C12:0ACP) + Diphosphate in the cytosol. acyl-[acyl-carrier-protein] synthetase  (n-C12:0) (EC 6.2.1.), no gene assigned.
- Dodecanoyl-ACP (n-C12:0ACP) + H+ + Malonyl-[acyl-carrier protein] -> 3-Oxotetradecanoyl-[acyl-carrier protein] + acyl carrier protein + CO2 in the cytosol. 3-oxoacyl-[acyl-carrier-protein] synthase (n-C14:0) (EC 2.3.1.86), encoded by (g.598.peg.1011 or g.598.peg.2698) and (g.598.peg.1707 or g.598.peg.2580 or g.598.peg.4204).
- 3-Oxotetradecanoyl-[acyl-carrier protein] + H+ + NADPH <-> (R)-3-Hydroxytetradecanoyl-[acyl-carrier protein] + NADP+ in the cytosol. 3-oxoacyl-[acyl-carrier-protein] reductase (n-C14:0) (EC 1.1.1.100, 2.3.1.-, 2.3.1.85), encoded by g.598.peg.3892 or g.598.peg.3447 or g.598.peg.3935 or g.598.peg.2595 or g.598.peg.1279 or g.598.peg.1961 or g.598.peg.4008.
- cis-dodec-5-enoyl-[acyl-carrier protein] (n-C12:1) + H+ + Malonyl-[acyl-carrier protein] -> 3-oxo-cis-myristol-7-eoyl-[acyl-carrier protein] + acyl carrier protein + CO2 in the cytosol. 3-oxoacyl-[acyl-carrier-protein] synthase (n-C14:1) (EC 2.3.1.41), no gene assigned.
- H+ + Malonyl-[acyl-carrier protein] + cis-tetradec-7-enoyl-[acyl-carrier protein] (n-C14:1) -> 3-oxo-cis-palm-9-eoyl-[acyl-carrier protein] + acyl carrier protein + CO2 in the cytosol. 3-oxoacyl-[acyl-carrier-protein] synthase (n-C16:1) (EC 2.3.1.41), no gene assigned.
- H+ + cis-hexadec-9-enoyl-[acyl-carrier protein] (n-C16:1) + Malonyl-[acyl-carrier protein] -> 3-oxo-cis-vacc-11-enoyl-[acyl-carrier protein] + acyl carrier protein + CO2 in the cytosol. 3-oxoacyl-[acyl-carrier-protein] synthase (n-C18:1) (EC 2.3.1.179), no gene assigned.
- 2-methylpropionyl-ACP,isobutyryl-ACP + H+ + Malonyl-[acyl-carrier protein] -> 4-methyl-3-oxo-pentanoyl-ACP + acyl carrier protein + CO2 in the cytosol. 2-methylpropionyl-ACPmalonyl-[acyl-carrier-protein] C-acyltransferase (decarboxylating), encoded by (g.598.peg.1707 or g.598.peg.2580 or g.598.peg.4204) and (g.598.peg.1011 or g.598.peg.2698).
- 4-methyl-3-oxo-pentanoyl-ACP + H+ + NADPH <-> 4-methyl-3-hydroxy-pentanoyl-ACP + NADP+ in the cytosol. 4-methyl-3-oxo-pentanoyl-ACPNADP+ oxidoreductase, encoded by g.598.peg.4008 or g.598.peg.1279 or g.598.peg.1961 or g.598.peg.2595 or g.598.peg.3447 or g.598.peg.3935 or g.598.peg.3892.
- 3-methylbutanoyl-ACP,isovaleryl-ACP + H+ + Malonyl-[acyl-carrier protein] -> 5-methyl-3-oxo-hexanoyl-ACP + acyl carrier protein + CO2 in the cytosol. 3-methylbutanoyl-ACPmalonyl-[acyl-carrier-protein] C-acyltransferase (decarboxylating), encoded by (g.598.peg.4204 or g.598.peg.2580 or g.598.peg.1707) and (g.598.peg.2698 or g.598.peg.1011).
- 5-methyl-3-oxo-hexanoyl-ACP + H+ + NADPH <-> 5-methyl-3-hydroxy-hexanoyl-ACP + NADP+ in the cytosol. 5-methyl-3-oxo-hexanoyl-ACPNADP+ oxidoreductase, encoded by g.598.peg.4008 or g.598.peg.1961 or g.598.peg.1279 or g.598.peg.2595 or g.598.peg.3935 or g.598.peg.3447 or g.598.peg.3892.
- 5-methyl-3-hydroxy-hexanoyl-ACP -> 5-methyl-trans-hex-2-enoyl-ACP + H2O in the cytosol. 5-methyl-3-hydroxy-hexanoyl-ACP hydro-lyase, encoded by unknown gene.
- 5-methyl-trans-hex-2-enoyl-ACP + H+ + NADPH -> 5-methyl-hexanoyl-ACP + NADP+ in the cytosol. 5mthex2eACP[c][e]:nad[c]P+ oxidoreductase (A-specific), encoded by g.598.peg.4062.
- 5-methyl-hexanoyl-ACP + H+ + Malonyl-[acyl-carrier protein] -> 7-methyl-3-oxo-octanoyl-ACP + acyl carrier protein + CO2 in the cytosol. 5-methyl-hexanoyl-ACPmalonyl-[acyl-carrier-protein] C-acyltransferase (decarboxylating), encoded by (g.598.peg.2698 or g.598.peg.1011) and (g.598.peg.1707 or g.598.peg.2580 or g.598.peg.4204).
- 7-methyl-3-oxo-octanoyl-ACP + H+ + NADPH <-> 7-methyl-3-hydroxy-octanoyl-ACP + NADP+ in the cytosol. 7-methyl-3-oxo-octanoyl-ACPNADP+ oxidoreductase, encoded by g.598.peg.4008 or g.598.peg.1279 or g.598.peg.1961 or g.598.peg.2595 or g.598.peg.3935 or g.598.peg.3447 or g.598.peg.3892.
- 7-methyl-3-hydroxy-octanoyl-ACP -> 7-methyl-trans-oct-2-enoyl-ACP + H2O in the cytosol. 7-methyl-3-hydroxy-octanoyl-ACP hydro-lyase, encoded by unknown gene.
- 7-methyl-trans-oct-2-enoyl-ACP + H+ + NADPH -> 7-methyl-octanoyl-ACP + NADP+ in the cytosol. 7mtoct2eACP[c][e]:nad[c]P+ oxidoreductase (A-specific), encoded by g.598.peg.4062.
- 7-methyl-octanoyl-ACP + H+ + Malonyl-[acyl-carrier protein] -> 9-methyl-3-oxo-decanoyl-ACP + acyl carrier protein + CO2 in the cytosol. 7-methyl-octanoyl-ACPmalonyl-[acyl-carrier-protein] C-acyltransferase (decarboxylating), encoded by (g.598.peg.2698 or g.598.peg.1011) and (g.598.peg.1707 or g.598.peg.2580 or g.598.peg.4204).
- 9-methyl-3-oxo-decanoyl-ACP + H+ + NADPH <-> 9-methyl-3-hydroxy-decanoyl-ACP + NADP+ in the cytosol. 9-methyl-3-oxo-decanoyl-ACPNADP+ oxidoreductase, encoded by g.598.peg.4008 or g.598.peg.1961 or g.598.peg.1279 or g.598.peg.2595 or g.598.peg.3935 or g.598.peg.3447 or g.598.peg.3892.
- 9-methyl-3-hydroxy-decanoyl-ACP -> 9-methyl-trans-dec-2-enoyl-ACP + H2O in the cytosol. 9-methyl-3-hydroxy-decanoyl-ACP hydro-lyase, encoded by unknown gene.
- 9-methyl-trans-dec-2-enoyl-ACP + H+ + NADPH -> 9-methyl-decanoyl-ACP + NADP+ in the cytosol. 9mtdec2eACP[c][e]:nad[c]P+ oxidoreductase (A-specific, encoded by g.598.peg.4062.
- 9-methyl-decanoyl-ACP + H+ + Malonyl-[acyl-carrier protein] -> 11-methyl-3-oxo-dodecanoyl-ACP + acyl carrier protein + CO2 in the cytosol. 9-methyl-decanoyl-ACPmalonyl-[acyl-carrier-protein] C-acyltransferase (decarboxylating), encoded by (g.598.peg.1707 or g.598.peg.2580 or g.598.peg.4204) and (g.598.peg.1011 or g.598.peg.2698).
- 11-methyl-3-oxo-dodecanoyl-ACP + H+ + NADPH <-> 11-methyl-3-hydroxy-dodecanoyl-ACP + NADP+ in the cytosol. 11-methyl-3-oxo-dodecanoyl-ACPNADP+ oxidoreductase, encoded by g.598.peg.4008 or g.598.peg.2595 or g.598.peg.1279 or g.598.peg.1961 or g.598.peg.3447 or g.598.peg.3935 or g.598.peg.3892.
- 11-methyl-3-hydroxy-dodecanoyl-ACP -> 11-methyl-trans-dodec-2-enoyl-ACP + H2O in the cytosol. 11-methyl-3-hydroxy-dodecanoyl-ACP hydro-lyase, encoded by unknown gene.
- 11-methyl-trans-dodec-2-enoyl-ACP + H+ + NADPH -> 11-methyl-dodecanoyl-ACP + NADP+ in the cytosol. 11mtddec2eACP[c][e]:nad[c]P+ oxidoreductase (A-specific), encoded by g.598.peg.4062.
- 11-methyl-dodecanoyl-ACP + H+ + Malonyl-[acyl-carrier protein] -> 13-methyl-3-oxo-tetra-decanoyl-ACP + acyl carrier protein + CO2 in the cytosol. 11-methyl-dodecanoyl-ACPmalonyl-[acyl-carrier-protein] C-acyltransferase (decarboxylating), encoded by (g.598.peg.1707 or g.598.peg.4204 or g.598.peg.2580) and (g.598.peg.1011 or g.598.peg.2698).
- 13-methyl-3-oxo-tetra-decanoyl-ACP + H+ + NADPH <-> 13-methyl-3-hydroxy-tetra-decanoyl-ACP + NADP+ in the cytosol. 13-methyl-3-oxo-tetra-decanoyl-ACPNADP+ oxidoreductase, encoded by g.598.peg.3892 or g.598.peg.3935 or g.598.peg.3447 or g.598.peg.1961 or g.598.peg.1279 or g.598.peg.2595 or g.598.peg.4008.
- 13-methyl-3-hydroxy-tetra-decanoyl-ACP -> 13-methyl-trans-tetra-dec-2-enoyl-ACP + H2O in the cytosol. 13-methyl-3-hydroxy-tetra-decanoyl-ACP hydro-lyase, encoded by unknown gene.
- 13-methyl-trans-tetra-dec-2-enoyl-ACP + H+ + NADPH -> 13-methyl-tetra-decanoyl-ACP + NADP+ in the cytosol. 13mtmrs2eACP[c][e]:nad[c]P+ oxidoreductase (A-specific), encoded by g.598.peg.4062.
- 13-methyl-tetra-decanoyl-ACP + H+ + Malonyl-[acyl-carrier protein] -> 15-methyl-3-oxo-hexa-decanoyl-ACP + acyl carrier protein + CO2 in the cytosol. 13-methyl-tetra-decanoyl-ACPmalonyl-[acyl-carrier-protein] C-acyltransferase (decarboxylating), encoded by (g.598.peg.4204 or g.598.peg.2580 or g.598.peg.1707) and (g.598.peg.1011 or g.598.peg.2698).
- 15-methyl-3-oxo-hexa-decanoyl-ACP + H+ + NADPH <-> 15-methyl-3-hydroxy-hexa-decanoyl-ACP + NADP+ in the cytosol. 15-methyl-3-oxo-hexa-decanoyl-ACPNADP+ oxidoreductase, encoded by g.598.peg.3892 or g.598.peg.3447 or g.598.peg.3935 or g.598.peg.2595 or g.598.peg.1279 or g.598.peg.1961 or g.598.peg.4008.
- 15-methyl-3-hydroxy-hexa-decanoyl-ACP -> 15-methyl-trans-hexa-dec-2-enoyl-ACP + H2O in the cytosol. 15-methyl-3-hydroxy-hexa-decanoyl-ACP hydro-lyase, encoded by unknown gene.
- 15-methyl-trans-hexa-dec-2-enoyl-ACP + H+ + NADPH -> 15-methyl-hexa-decanoyl-ACP + NADP+ in the cytosol. 15mtpalm2eACP[c][e]:nad[c]P+ oxidoreductase (A-specific), encoded by g.598.peg.4062.
- 15-methyl-trans-hexa-dec-2-enoyl-ACP + H+ + NADH -> 15-methyl-hexa-decanoyl-ACP + NAD+ in the cytosol. 15-methyl-trans-hexa-dec-2-enoyl-ACPNAD+ oxidoreductase (A-specific), encoded by g.598.peg.2391.
- 13-methyl-trans-tetra-dec-2-enoyl-ACP + H+ + NADH -> 13-methyl-tetra-decanoyl-ACP + NAD+ in the cytosol. 13-methyl-trans-tetra-dec-2-enoyl-ACPNAD+ oxidoreductase (A-specific), encoded by g.598.peg.2391.
- 11-methyl-trans-dodec-2-enoyl-ACP + H+ + NADH -> 11-methyl-dodecanoyl-ACP + NAD+ in the cytosol. 11-methyl-trans-dodec-2-enoyl-ACPNAD+ oxidoreductase (A-specific), encoded by g.598.peg.2391.
- 9-methyl-trans-dec-2-enoyl-ACP + H+ + NADH -> 9-methyl-decanoyl-ACP + NAD+ in the cytosol. 9-methyl-trans-dec-2-enoyl-ACPNAD+ oxidoreductase (A-specific), encoded by g.598.peg.2391.
- 7-methyl-trans-oct-2-enoyl-ACP + H+ + NADH -> 7-methyl-octanoyl-ACP + NAD+ in the cytosol. 7-methyl-trans-oct-2-enoyl-ACPNAD+ oxidoreductase (A-specific), encoded by g.598.peg.2391.
- 5-methyl-trans-hex-2-enoyl-ACP + H+ + NADH -> 5-methyl-hexanoyl-ACP + NAD+ in the cytosol. 5-methyl-trans-hex-2-enoyl-ACPNAD+ oxidoreductase (A-specific), encoded by g.598.peg.2391.
- 2-methylbutanoyl-ACP,2-methylbutyryl-ACP + H+ + Malonyl-[acyl-carrier protein] -> 4-methyl-3-oxo-hexanoyl-ACP + acyl carrier protein + CO2 in the cytosol. 4-methyl-3-oxo-hexanoyl-ACPmalonyl-[acyl-carrier-protein] C-acyltransferase (decarboxylating), encoded by (g.598.peg.4204 or g.598.peg.2580 or g.598.peg.1707) and (g.598.peg.1011 or g.598.peg.2698).
- 4-methyl-3-oxo-hexanoyl-ACP + H+ + NADPH <-> 4-methyl-3-hydroxy-hexanoyl-ACP + NADP+ in the cytosol. 4-methyl-3-oxo-hexanoyl-ACPNADP+ oxidoreductase, encoded by g.598.peg.3892 or g.598.peg.3447 or g.598.peg.3935 or g.598.peg.1279 or g.598.peg.1961 or g.598.peg.2595 or g.598.peg.4008.
- 4-methyl-3-hydroxy-hexanoyl-ACP -> 4-methyl-trans-hex-2-enoyl-ACP + H2O in the cytosol. 4-methyl-3-hydroxy-hexanoyl-ACP hydro-lyase, encoded by unknown gene.
- 4-methyl-trans-hex-2-enoyl-ACP + H+ + NADPH -> 4-methyl-hexanoyl-ACP + NADP+ in the cytosol. 4mthex2eACP[c][e]:nad[c]P+ oxidoreductase (A-specific), encoded by g.598.peg.4062.
- 4-methyl-hexanoyl-ACP + H+ + Malonyl-[acyl-carrier protein] -> 6-methyl-3-oxo-octanoyl-ACP + acyl carrier protein + CO2 in the cytosol. 4-methyl-hexanoyl-ACPmalonyl-[acyl-carrier-protein] C-acyltransferase (decarboxylating), encoded by (g.598.peg.2698 or g.598.peg.1011) and (g.598.peg.1707 or g.598.peg.2580 or g.598.peg.4204).
- 6-methyl-3-oxo-octanoyl-ACP + H+ + NADPH <-> 6-methyl-3-hydroxy-octanoyl-ACP + NADP+ in the cytosol. 6-methyl-3-oxo-octanoyl-ACPNADP+ oxidoreductase, encoded by g.598.peg.3447 or g.598.peg.3935 or g.598.peg.3892 or g.598.peg.4008 or g.598.peg.1279 or g.598.peg.2595 or g.598.peg.1961.
- 6-methyl-3-hydroxy-octanoyl-ACP -> 6-methyl-trans-oct-2-enoyl-ACP + H2O in the cytosol. 6-methyl-3-hydroxy-octanoyl-ACP hydro-lyase, encoded by unknown gene.
- 6-methyl-trans-oct-2-enoyl-ACP + H+ + NADPH -> 6-methyl-octanoyl-ACP + NADP+ in the cytosol. 6mtoct2eACP[c][e]:nad[c]P+ oxidoreductase (A-specific), encoded by g.598.peg.4062.
- 6-methyl-octanoyl-ACP + H+ + Malonyl-[acyl-carrier protein] -> 8-methyl-3-oxo-decanoyl-ACP + acyl carrier protein + CO2 in the cytosol. 6-methyl-octanoyl-ACPmalonyl-[acyl-carrier-protein] C-acyltransferase (decarboxylating), encoded by (g.598.peg.1707 or g.598.peg.4204 or g.598.peg.2580) and (g.598.peg.1011 or g.598.peg.2698).
- 8-methyl-3-oxo-decanoyl-ACP + H+ + NADPH <-> 8-methyl-3-hydroxy-decanoyl-ACP + NADP+ in the cytosol. 8-methyl-3-oxo-decanoyl-ACPNADP+ oxidoreductase, encoded by g.598.peg.3447 or g.598.peg.3935 or g.598.peg.3892 or g.598.peg.4008 or g.598.peg.1961 or g.598.peg.1279 or g.598.peg.2595.
- 8-methyl-3-hydroxy-decanoyl-ACP -> 8-methyl-trans-dec-2-enoyl-ACP + H2O in the cytosol. 8-methyl-3-hydroxy-decanoyl-ACP hydro-lyase, encoded by unknown gene.
- 8-methyl-trans-dec-2-enoyl-ACP + H+ + NADPH -> 8-methyl-decanoyl-ACP + NADP+ in the cytosol. 8mtdec2eACP[c][e]:nad[c]P+ oxidoreductase (A-specific), encoded by g.598.peg.4062.
- 8-methyl-decanoyl-ACP + H+ + Malonyl-[acyl-carrier protein] -> 10-methyl-3-oxo-dodecanoyl-ACP + acyl carrier protein + CO2 in the cytosol. 8-methyl-decanoyl-ACPmalonyl-[acyl-carrier-protein] C-acyltransferase (decarboxylating), encoded by (g.598.peg.1707 or g.598.peg.2580 or g.598.peg.4204) and (g.598.peg.2698 or g.598.peg.1011).
- 10-methyl-3-oxo-dodecanoyl-ACP + H+ + NADPH <-> 10-methyl-3-hydroxy-dodecanoyl-ACP + NADP+ in the cytosol. 10-methyl-3-oxo-dodecanoyl-ACPNADP+ oxidoreductase, encoded by g.598.peg.1279 or g.598.peg.2595 or g.598.peg.1961 or g.598.peg.4008 or g.598.peg.3892 or g.598.peg.3447 or g.598.peg.3935.
- 10-methyl-3-hydroxy-dodecanoyl-ACP -> 10-methyl-trans-dodec-2-enoyl-ACP + H2O in the cytosol. 10-methyl-3-hydroxy-dodecanoyl-ACP hydro-lyase, encoded by unknown gene.
- 10-methyl-trans-dodec-2-enoyl-ACP + H+ + NADPH -> 10-methyl-dodecanoyl-ACP + NADP+ in the cytosol. 10mtddec2eACP[c][e]:nad[c]P+ oxidoreductase (A-specific), encoded by g.598.peg.4062.
- 10-methyl-dodecanoyl-ACP + H+ + Malonyl-[acyl-carrier protein] -> 12-methyl-3-oxo-tetra-decanoyl-ACP + acyl carrier protein + CO2 in the cytosol. 10-methyl-dodecanoyl-ACPmalonyl-[acyl-carrier-protein] C-acyltransferase (decarboxylating), encoded by (g.598.peg.1707 or g.598.peg.4204 or g.598.peg.2580) and (g.598.peg.1011 or g.598.peg.2698).
- 12-methyl-3-oxo-tetra-decanoyl-ACP + H+ + NADPH <-> 12-methyl-3-hydroxy-tetra-decanoyl-ACP + NADP+ in the cytosol. 12-methyl-3-oxo-tetra-decanoyl-ACPNADP+ oxidoreductase, encoded by g.598.peg.3892 or g.598.peg.3935 or g.598.peg.3447 or g.598.peg.1961 or g.598.peg.1279 or g.598.peg.2595 or g.598.peg.4008.
- 12-methyl-3-hydroxy-tetra-decanoyl-ACP -> 12-methyl-trans-tetra-dec-2-enoyl-ACP + H2O in the cytosol. 12-methyl-3-hydroxy-tetra-decanoyl-ACP hydro-lyase, encoded by unknown gene.
- 12-methyl-trans-tetra-dec-2-enoyl-ACP + H+ + NADPH -> 12-methyl-tetra-decanoyl-ACP + NADP+ in the cytosol. 12mtmrs2eACP[c][e]:nad[c]P+ oxidoreductase (A-specific), encoded by g.598.peg.4062.
- 12-methyl-tetra-decanoyl-ACP + H+ + Malonyl-[acyl-carrier protein] -> 14-methyl-3-oxo-hexa-decanoyl-ACP + acyl carrier protein + CO2 in the cytosol. 12-methyl-tetra-decanoyl-ACPmalonyl-[acyl-carrier-protein] C-acyltransferase (decarboxylating), encoded by (g.598.peg.1011 or g.598.peg.2698) and (g.598.peg.1707 or g.598.peg.2580 or g.598.peg.4204).
- 14-methyl-3-oxo-hexa-decanoyl-ACP + H+ + NADPH <-> 14-methyl-3-hydroxy-hexa-decanoyl-ACP + NADP+ in the cytosol. 14-methyl-3-oxo-hexa-decanoyl-ACPNADP+ oxidoreductase, encoded by g.598.peg.2595 or g.598.peg.1279 or g.598.peg.1961 or g.598.peg.4008 or g.598.peg.3892 or g.598.peg.3935 or g.598.peg.3447.
- 14-methyl-3-hydroxy-hexa-decanoyl-ACP -> 14-methyl-trans-hexa-dec-2-enoyl-ACP + H2O in the cytosol. 14-methyl-3-hydroxy-hexa-decanoyl-ACP hydro-lyase, encoded by unknown gene.
- 14-methyl-trans-hexa-dec-2-enoyl-ACP + H+ + NADPH -> 14-methyl-hexa-decanoyl-ACP + NADP+ in the cytosol. 14mtpalm2eACP[c][e]:nad[c]P+ oxidoreductase (A-specific), encoded by g.598.peg.4062.
- 14-methyl-trans-hexa-dec-2-enoyl-ACP + H+ + NADH -> 14-methyl-hexa-decanoyl-ACP + NAD+ in the cytosol. 14-methyl-trans-hexa-dec-2-enoyl-ACPNAD+ oxidoreductase (A-specific), encoded by g.598.peg.2391.
- 12-methyl-trans-tetra-dec-2-enoyl-ACP + H+ + NADH -> 12-methyl-tetra-decanoyl-ACP + NAD+ in the cytosol. 12-methyl-trans-tetra-dec-2-enoyl-ACPNAD+ oxidoreductase (A-specific), encoded by g.598.peg.2391.
- 10-methyl-trans-dodec-2-enoyl-ACP + H+ + NADH -> 10-methyl-dodecanoyl-ACP + NAD+ in the cytosol. 10-methyl-trans-dodec-2-enoyl-ACPNAD+ oxidoreductase (A-specific), encoded by g.598.peg.2391.
- 8-methyl-trans-dec-2-enoyl-ACP + H+ + NADH -> 8-methyl-decanoyl-ACP + NAD+ in the cytosol. 8-methyl-trans-dec-2-enoyl-ACPNAD+ oxidoreductase (A-specific), encoded by g.598.peg.2391.
- 6-methyl-trans-oct-2-enoyl-ACP + H+ + NADH -> 6-methyl-octanoyl-ACP + NAD+ in the cytosol. 6-methyl-trans-oct-2-enoyl-ACPNAD+ oxidoreductase (A-specific), encoded by g.598.peg.2391.
- 4-methyl-trans-hex-2-enoyl-ACP + H+ + NADH -> 4-methyl-hexanoyl-ACP + NAD+ in the cytosol. 4-methyl-trans-hex-2-enoyl-ACPNAD+ oxidoreductase (A-specific), encoded by g.598.peg.2391.
- H+ + NADH + trans-Dec-2-enoyl-[acyl-carrier protein] -> Decanoyl-ACP (n-C10:0ACP) + NAD+ in the cytosol. enoyl-[acyl-carrier-protein] reductase (NADH) (n-C10:0) (EC 2.3.1.-), encoded by g.598.peg.2391.
- Decanoyl-ACP (n-C10:0ACP) + H+ + Malonyl-[acyl-carrier protein] -> 3-Oxododecanoyl-[acyl-carrier protein] + acyl carrier protein + CO2 in the cytosol. 3-oxoacyl-[acyl-carrier-protein] synthase (n-C12:0) (EC 2.3.1.86), encoded by (g.598.peg.2580 or g.598.peg.4204 or g.598.peg.1707) and (g.598.peg.1011 or g.598.peg.2698).
- 3-Oxododecanoyl-[acyl-carrier protein] + H+ + NADPH <-> (R)-3-Hydroxydodecanoyl-[acyl-carrier protein] + NADP+ in the cytosol. 3-oxoacyl-[acyl-carrier-protein] reductase (n-C12:0) (EC 1.1.1.100, 2.3.1.-, 2.3.1.85), encoded by g.598.peg.3892 or g.598.peg.3447 or g.598.peg.3935 or g.598.peg.1279 or g.598.peg.2595 or g.598.peg.1961 or g.598.peg.4008.
- H+ + NADPH + trans-Dec-2-enoyl-[acyl-carrier protein] -> Decanoyl-ACP (n-C10:0ACP) + NADP+ in the cytosol. enoyl-[acyl-carrier-protein] reductase (NADPH) (n-C10:0) (EC 2.3.1.86), encoded by g.598.peg.4062.
- 10-methyl-trans-undec-2-enoyl-ACP + H+ + NADPH -> 10-methyl-undecanoyl-ACP + NADP+ in the cytosol. 10mtundec2eACP[c][e]:nad[c]P+ oxidoreductase (A-specific), encoded by g.598.peg.4062.
- 10-methyl-undecanoyl-ACP + H+ + Malonyl-[acyl-carrier protein] -> 12-methyl-3-oxo-tridecanoyl-ACP + acyl carrier protein + CO2 in the cytosol. 10-methyl-undecanoyl-ACPmalonyl-[acyl-carrier-protein] C-acyltransferase (decarboxylating), encoded by (g.598.peg.2580 or g.598.peg.4204 or g.598.peg.1707) and (g.598.peg.1011 or g.598.peg.2698).
- 12-methyl-3-oxo-tridecanoyl-ACP + H+ + NADPH <-> 12-methyl-3-hydroxy-tridecanoyl-ACP + NADP+ in the cytosol. 12-methyl-3-oxo-tridecanoyl-ACPNADP+ oxidoreductase, encoded by g.598.peg.3892 or g.598.peg.3447 or g.598.peg.3935 or g.598.peg.1279 or g.598.peg.2595 or g.598.peg.1961 or g.598.peg.4008.
- 10-methyl-trans-undec-2-enoyl-ACP + H+ + NADH -> 10-methyl-undecanoyl-ACP + NAD+ in the cytosol. 10-methyl-trans-undec-2-enoyl-ACPNAD+ oxidoreductase (A-specific), encoded by g.598.peg.2391.
- H+ + NADH + trans-Dodec-2-enoyl-[acyl-carrier protein] -> Dodecanoyl-ACP (n-C12:0ACP) + NAD+ in the cytosol. enoyl-[acyl-carrier-protein] reductase (NADH) (n-C12:0) (EC 2.3.1.-), encoded by g.598.peg.2391.
- H+ + NADPH + trans-Dodec-2-enoyl-[acyl-carrier protein] -> Dodecanoyl-ACP (n-C12:0ACP) + NADP+ in the cytosol. enoyl-[acyl-carrier-protein] reductase (NADPH) (n-C12:0) (EC 2.3.1.86), encoded by g.598.peg.4062.
- 12-methyl-trans-tridec-2-enoyl-ACP + H+ + NADPH -> 12-methyl-tridecanoyl-ACP + NADP+ in the cytosol. 12mttritec2eACP[c][e]:nad[c]P+ oxidoreductase (A-specific), encoded by g.598.peg.4062.
- 12-methyl-tridecanoyl-ACP + H+ + Malonyl-[acyl-carrier protein] -> 14-methyl-3-oxo-pentadecanoyl-ACP + acyl carrier protein + CO2 in the cytosol. 12-methyl-tridecanoyl-ACPmalonyl-[acyl-carrier-protein] C-acyltransferase (decarboxylating), encoded by (g.598.peg.1707 or g.598.peg.4204 or g.598.peg.2580) and (g.598.peg.1011 or g.598.peg.2698).
- 14-methyl-3-oxo-pentadecanoyl-ACP + H+ + NADPH <-> 14-methyl-3-hydroxy-pentadecanoyl-ACP + NADP+ in the cytosol. 14-methyl-3-oxo-pentadecanoyl-ACPNADP+ oxidoreductase, encoded by g.598.peg.1279 or g.598.peg.2595 or g.598.peg.1961 or g.598.peg.4008 or g.598.peg.3892 or g.598.peg.3935 or g.598.peg.3447.
- 12-methyl-trans-tridec-2-enoyl-ACP + H+ + NADH -> 12-methyl-tridecanoyl-ACP + NAD+ in the cytosol. 12-methyl-trans-tridec-2-enoyl-ACPNAD+ oxidoreductase (A-specific), encoded by g.598.peg.2391.
- H+ + NADH + trans-Tetradec-2-enoyl-[acyl-carrier protein] -> Myristoyl-ACP (n-C14:0ACP) + NAD+ in the cytosol. enoyl-[acyl-carrier-protein] reductase (NADH) (n-C14:0) (EC 2.3.1.-), encoded by g.598.peg.2391.
- H+ + Malonyl-[acyl-carrier protein] + Myristoyl-ACP (n-C14:0ACP) -> 3-Oxohexadecanoyl-[acyl-carrier protein] + acyl carrier protein + CO2 in the cytosol. 3-oxoacyl-[acyl-carrier-protein] synthase (n-C16:0) (EC 2.3.1.86), encoded by (g.598.peg.1011 or g.598.peg.2698) and (g.598.peg.2580 or g.598.peg.4204 or g.598.peg.1707).
- 3-Oxohexadecanoyl-[acyl-carrier protein] + H+ + NADPH <-> R-3-hydroxypalmitoyl-[acyl-carrier protein] + NADP+ in the cytosol. 3-oxoacyl-[acyl-carrier-protein] reductase (n-C16:0) (EC 1.1.1.100, 2.3.1.-, 2.3.1.85), encoded by g.598.peg.4008 or g.598.peg.1279 or g.598.peg.1961 or g.598.peg.2595 or g.598.peg.3935 or g.598.peg.3447 or g.598.peg.3892.
- 2 H+ + Malonyl-[acyl-carrier protein] + Myristoyl-ACP (n-C14:0ACP) + NADPH -> R-3-hydroxypalmitoyl-[acyl-carrier protein] + acyl carrier protein + CO2 + NADP+ in the cytosol. 3-hydroxy-palmetoyl-ACP synthesis, no gene assigned.
- H+ + NADPH + trans-Tetradec-2-enoyl-[acyl-carrier protein] -> Myristoyl-ACP (n-C14:0ACP) + NADP+ in the cytosol. enoyl-[acyl-carrier-protein] reductase (NADPH) (n-C14:0) (EC 2.3.1.86), encoded by g.598.peg.4062.
- 14-methyl-trans-pentadec-2-enoyl-ACP + H+ + NADPH -> 14-methyl-pentadecanoyl-ACP + NADP+ in the cytosol. 14mtpentdec2eACP[c][e]:nad[c]P+ oxidoreductase (A-specific), encoded by g.598.peg.4062.
- 14-methyl-trans-pentadec-2-enoyl-ACP + H+ + NADH -> 14-methyl-pentadecanoyl-ACP + NAD+ in the cytosol. 14-methyl-trans-pentadec-2-enoyl-ACPNAD+ oxidoreductase (A-specific), encoded by g.598.peg.2391.
- H+ + NADH + trans-Hexadec-2-enoyl-[acyl-carrier protein] -> NAD+ + Palmitoyl-ACP (n-C16:0ACP) in the cytosol. enoyl-[acyl-carrier-protein] reductase (NADH) (n-C16:0) (EC 1.3.1.9), encoded by g.598.peg.2391.
- H+ + Malonyl-[acyl-carrier protein] + Palmitoyl-ACP (n-C16:0ACP) -> 3-Oxooctadecanoyl-[acyl-carrier protein] + acyl carrier protein + CO2 in the cytosol. 3-oxoacyl-[acyl-carrier-protein] synthase (n-C18:0) (EC 2.3.1.41), encoded by (g.598.peg.2698 or g.598.peg.1011) and (g.598.peg.2580 or g.598.peg.4204 or g.598.peg.1707).
- 3-Oxooctadecanoyl-[acyl-carrier protein] + H+ + NADPH <-> (R)-3-Hydroxyoctadecanoyl-[acyl-carrier protein] + NADP+ in the cytosol. 3-oxoacyl-[acyl-carrier-protein] reductase (n-C18:0) (EC 1.1.1.100), encoded by g.598.peg.3892 or g.598.peg.3935 or g.598.peg.3447 or g.598.peg.1279 or g.598.peg.1961 or g.598.peg.2595 or g.598.peg.4008.
- H+ + NADPH + trans-Hexadec-2-enoyl-[acyl-carrier protein] -> NADP+ + Palmitoyl-ACP (n-C16:0ACP) in the cytosol. enoyl-[acyl-carrier-protein] reductase (NADPH) (n-C16:0) (EC 1.3.1.10), encoded by g.598.peg.4062.
- H+ + NADH + trans-octadec-2-enoyl-[acyl-carrier protein] -> NAD+ + Octadecanoyl-ACP (n-C18:0ACP) in the cytosol. enoyl-[acyl-carrier-protein] reductase (NADH) (n-C18:0) (EC 1.3.1.9), encoded by g.598.peg.2391.
- H+ + NADPH + trans-octadec-2-enoyl-[acyl-carrier protein] -> NADP+ + Octadecanoyl-ACP (n-C18:0ACP) in the cytosol. enoyl-[acyl-carrier-protein] reductase (NADPH) (n-C18:0) (EC 1.3.1.10), encoded by g.598.peg.4062.
- But-2-enoyl-[acyl-carrier protein] + H+ + NADH -> Butyryl-ACP (n-C4:0ACP) + NAD+ in the cytosol. enoyl-[acyl-carrier-protein] reductase (NADH) (n-C4:0) (EC 2.3.1.-), encoded by g.598.peg.2391.
- Butyryl-ACP (n-C4:0ACP) + H+ + Malonyl-[acyl-carrier protein] -> 3-Oxohexanoyl-[acyl-carrier protein] + acyl carrier protein + CO2 in the cytosol. 3-oxoacyl-[acyl-carrier-protein] synthase (n-C6:0) (EC 2.3.1.86), encoded by (g.598.peg.1707 or g.598.peg.4204 or g.598.peg.2580) and (g.598.peg.2698 or g.598.peg.1011).
- 3-Oxohexanoyl-[acyl-carrier protein] + H+ + NADPH <-> (R)-3-Hydroxyhexanoyl-[acyl-carrier protein] + NADP+ in the cytosol. 3-oxoacyl-[acyl-carrier-protein] reductase (n-C6:0) (EC 1.1.1.100, 2.3.1.-, 2.3.1.85), encoded by g.598.peg.1279 or g.598.peg.1961 or g.598.peg.2595 or g.598.peg.4008 or g.598.peg.3892 or g.598.peg.3935 or g.598.peg.3447.
- But-2-enoyl-[acyl-carrier protein] + H+ + NADPH -> Butyryl-ACP (n-C4:0ACP) + NADP+ in the cytosol. enoyl-[acyl-carrier-protein] reductase (NADPH) (n-C4:0) (EC 2.3.1.86), encoded by g.598.peg.4062.
- 4-methyl-trans-pent-2-enoyl-ACP + H+ + NADPH -> 4-methyl-pentanoyl-ACP + NADP+ in the cytosol. 4mtpent2eACP[c][e]:nad[c]P+ oxidoreductase (A-specific), encoded by g.598.peg.4062.
- 4-methyl-pentanoyl-ACP + H+ + Malonyl-[acyl-carrier protein] -> 6-methyl-3-oxo-heptanoyl-ACP + acyl carrier protein + CO2 in the cytosol. 4-methyl-pentanoyl-ACPmalonyl-[acyl-carrier-protein] C-acyltransferase (decarboxylating), encoded by (g.598.peg.2698 or g.598.peg.1011) and (g.598.peg.4204 or g.598.peg.2580 or g.598.peg.1707).
- 6-methyl-3-oxo-heptanoyl-ACP + H+ + NADPH <-> 6-methyl-3-hydroxy-heptanoyl-ACP + NADP+ in the cytosol. 6-methyl-3-oxo-heptanoyl-ACPNADP+ oxidoreductase, encoded by g.598.peg.3447 or g.598.peg.3935 or g.598.peg.3892 or g.598.peg.4008 or g.598.peg.1961 or g.598.peg.1279 or g.598.peg.2595.
- 4-methyl-trans-pent-2-enoyl-ACP + H+ + NADH -> 4-methyl-pentanoyl-ACP + NAD+ in the cytosol. 4-methyl-trans-pent-2-enoyl-ACPNAD+ oxidoreductase (A-specific), encoded by g.598.peg.2391.
- H+ + NADH + trans-Hex-2-enoyl-[acyl-carrier protein] -> Hexanoyl-ACP (n-C6:0ACP) + NAD+ in the cytosol. enoyl-[acyl-carrier-protein] reductase (NADH) (n-C6:0) (EC 2.3.1.-), encoded by g.598.peg.2391.
- H+ + Hexanoyl-ACP (n-C6:0ACP) + Malonyl-[acyl-carrier protein] -> 3-Oxooctanoyl-[acyl-carrier protein] + acyl carrier protein + CO2 in the cytosol. 3-oxoacyl-[acyl-carrier-protein] synthase (n-C8:0) (EC 2.3.1.86), encoded by (g.598.peg.2698 or g.598.peg.1011) and (g.598.peg.2580 or g.598.peg.4204 or g.598.peg.1707).
- 3-Oxooctanoyl-[acyl-carrier protein] + H+ + NADPH <-> (R)-3-Hydroxyoctanoyl-[acyl-carrier protein] + NADP+ in the cytosol. 3-oxoacyl-[acyl-carrier-protein] reductase (n-C8:0) (EC 1.1.1.100, 2.3.1.-, 2.3.1.85), encoded by g.598.peg.3447 or g.598.peg.3935 or g.598.peg.3892 or g.598.peg.4008 or g.598.peg.2595 or g.598.peg.1279 or g.598.peg.1961.
- H+ + NADPH + trans-Hex-2-enoyl-[acyl-carrier protein] -> Hexanoyl-ACP (n-C6:0ACP) + NADP+ in the cytosol. enoyl-[acyl-carrier-protein] reductase (NADPH) (n-C6:0) (EC 2.3.1.86), encoded by g.598.peg.4062.
- 6-methyl-trans-hept-2-enoyl-ACP + H+ + NADPH -> 6-methyl-heptanoyl-ACP + NADP+ in the cytosol. 6mthept2eACP[c][e]:nad[c]P+ oxidoreductase (A-specific), encoded by g.598.peg.4062.
- 6-methyl-heptanoyl-ACP + H+ + Malonyl-[acyl-carrier protein] -> 8-methyl-3-oxo-nonanoyl-ACP + acyl carrier protein + CO2 in the cytosol. 6-methyl-heptanoyl-ACPmalonyl-[acyl-carrier-protein] C-acyltransferase (decarboxylating), encoded by (g.598.peg.2698 or g.598.peg.1011) and (g.598.peg.2580 or g.598.peg.4204 or g.598.peg.1707).
- 8-methyl-3-oxo-nonanoyl-ACP + H+ + NADPH <-> 8-methyl-3-hydroxy-nonanoyl-ACP + NADP+ in the cytosol. 8-methyl-3-oxo-nonanoyl-ACPNADP+ oxidoreductase, encoded by g.598.peg.4008 or g.598.peg.2595 or g.598.peg.1279 or g.598.peg.1961 or g.598.peg.3447 or g.598.peg.3935 or g.598.peg.3892.
- 6-methyl-trans-hept-2-enoyl-ACP + H+ + NADH -> 6-methyl-heptanoyl-ACP + NAD+ in the cytosol. 6-methyl-trans-hept-2-enoyl-ACPNAD+ oxidoreductase (A-specific), encoded by g.598.peg.2391.
- H+ + NADH + trans-Oct-2-enoyl-[acyl-carrier protein] -> NAD+ + Octanoyl-ACP (n-C8:0ACP) in the cytosol. enoyl-[acyl-carrier-protein] reductase (NADH) (n-C8:0) (EC 2.3.1.-), encoded by g.598.peg.2391.
- H+ + Malonyl-[acyl-carrier protein] + Octanoyl-ACP (n-C8:0ACP) -> 3-Oxodecanoyl-[acyl-carrier protein] + acyl carrier protein + CO2 in the cytosol. 3-oxoacyl-[acyl-carrier-protein] synthase (n-C10:0) (EC 2.3.1.86), encoded by (g.598.peg.1707 or g.598.peg.4204 or g.598.peg.2580) and (g.598.peg.2698 or g.598.peg.1011).
- 3-Oxodecanoyl-[acyl-carrier protein] + H+ + NADPH <-> (R)-3-Hydroxydecanoyl-[acyl-carrier protein] + NADP+ in the cytosol. 3-oxoacyl-[acyl-carrier-protein] reductase (n-C10:0) (EC 1.1.1.100, 2.3.1.-, 2.3.1.85), encoded by g.598.peg.1279 or g.598.peg.1961 or g.598.peg.2595 or g.598.peg.4008 or g.598.peg.3892 or g.598.peg.3935 or g.598.peg.3447.
- H+ + NADPH + trans-Oct-2-enoyl-[acyl-carrier protein] -> NADP+ + Octanoyl-ACP (n-C8:0ACP) in the cytosol. enoyl-[acyl-carrier-protein] reductase (NADPH) (n-C8:0) (EC 2.3.1.86), encoded by g.598.peg.4062.
- 8-methyl-trans-non-2-enoyl-ACP + H+ + NADPH -> 8-methyl-nonanoyl-ACP + NADP+ in the cytosol. 8mtnon2eACP[c][e]:nad[c]P+ oxidoreductase (A-specific), encoded by g.598.peg.4062.
- 8-methyl-nonanoyl-ACP + H+ + Malonyl-[acyl-carrier protein] -> 10-methyl-3-oxo-undecanoyl-ACP + acyl carrier protein + CO2 in the cytosol. 8-methyl-nonanoyl-ACPmalonyl-[acyl-carrier-protein] C-acyltransferase (decarboxylating), encoded by (g.598.peg.4204 or g.598.peg.2580 or g.598.peg.1707) and (g.598.peg.2698 or g.598.peg.1011).
- 10-methyl-3-oxo-undecanoyl-ACP + H+ + NADPH <-> 10-methyl-3-hydroxy-undecanoyl-ACP + NADP+ in the cytosol. 10-methyl-3-oxo-undecanoyl-ACPNADP+ oxidoreductase, encoded by g.598.peg.3892 or g.598.peg.3447 or g.598.peg.3935 or g.598.peg.1961 or g.598.peg.1279 or g.598.peg.2595 or g.598.peg.4008.
- 8-methyl-trans-non-2-enoyl-ACP + H+ + NADH -> 8-methyl-nonanoyl-ACP + NAD+ in the cytosol. 8-methyl-trans-non-2-enoyl-ACPNAD+ oxidoreductase (A-specific), encoded by g.598.peg.2391.
- 2-Methylprop-2-enoyl-CoA + H2O -> (S)-3-Hydroxyisobutyryl-CoA in the cytosol. 3-hydroxyacyl-CoA dehydratase (3-hydroxyisobutyryl-CoA) (EC 4.2.1.17), encoded by g.598.peg.3076 or g.598.peg.1767 or g.598.peg.1082 or g.598.peg.2160 or g.598.peg.1285.
- (R)-3-hydroxybutanoyl-CoA(4-) <-> crotonoyl-CoA(4-) + H2O in the cytosol. 3-hydroxyacyl-CoA ((R)-3-hydroxybutanoyl-CoA), encoded by g.598.peg.1787.
- (S)-3-hydroxybutanoyl-CoA(4-) <-> crotonoyl-CoA(4-) + H2O in the cytosol. 3-hydroxyacyl-CoA dehydratase (3-hydroxybutanoyl-CoA) (EC 4.2.1.150, 4.2.1.17, 4.2.1.55), encoded by g.598.peg.1285 or g.598.peg.1082 or g.598.peg.2160 or g.598.peg.1767 or g.598.peg.3076.
- 2-methylcrotonoyl-CoA(4-) + H2O <-> (2S,3S)-3-hydroxy-2-methylbutanoyl-CoA(4-) in the cytosol. 2-Methylprop-2-enoyl-CoA (2-Methylbut-2-enoyl-CoA), encoded by (g.598.peg.3076 or g.598.peg.1767 or g.598.peg.1082 or g.598.peg.2160 or g.598.peg.1285) or g.598.peg.2741.
- (2S,3S)-3-hydroxy-2-methylbutanoyl-CoA(4-) + NAD+ <-> 2-methylacetoacetyl-CoA(4-) + H+ + NADH in the cytosol. 3-hydroxyacyl-CoA dehydrogenase (2-Methylacetoacetyl-CoA) (EC 1.1.1.178, 1.1.1.35), encoded by ((g.598.peg.1199 or g.598.peg.2741 or g.598.peg.1980) and g.598.peg.2741) or (g.598.peg.1199 or g.598.peg.2741 or g.598.peg.1980).
- ATP + CoA + tetradecanoate (n-C14:0) <-> AMP + Diphosphate + Tetradecanoyl-CoA (n-C14:0CoA) in the cytosol. fatty-acid--CoA ligase (tetradecanoate), encoded by g.598.peg.781 or g.598.peg.2578 or g.598.peg.1944 or g.598.peg.2733.
- ATP + CoA + Hexadecanoate (n-C16:0) <-> AMP + Palmitoyl-CoA (n-C16:0CoA) + Diphosphate in the cytosol. fatty-acid--CoA ligase (hexadecanoate) (EC 6.2.1.3), encoded by (g.598.peg.1944 or g.598.peg.2578 or g.598.peg.781 or g.598.peg.2733) or (g.598.peg.465 or g.598.peg.781).
- ATP + CoA + Hexadecenoate (n-C16:1) <-> AMP + Hexadecenoyl-CoA (n-C16:1CoA) + Diphosphate in the cytosol. Fatty-Acid- Coenzyme A Ligase (Hexadecenoate), encoded by g.598.peg.2578 or g.598.peg.781 or g.598.peg.1944 or g.598.peg.2733.
- ATP + CoA + octadecanoate (n-C18:0) <-> AMP + Diphosphate + Stearoyl-CoA (n-C18:0CoA) in the cytosol. fatty-acid--CoA ligase (octadecanoate) (EC 6.2.1.3), encoded by g.598.peg.2733 or g.598.peg.1944 or g.598.peg.2578 or g.598.peg.781.
- ATP + CoA + octadecenoate (n-C18:1) <-> AMP + Octadecenoyl-CoA (n-C18:1CoA) + Diphosphate in the cytosol. fatty-acid--CoA ligase (octadecenoate), encoded by g.598.peg.2733 or g.598.peg.781 or g.598.peg.2578 or g.598.peg.1944.
- ATP + CoA + Fatty acid (Anteiso-C15:0) <-> fa4coa,Anteiso-C15:0 CoA Anteisopentadecanoyl-CoA + AMP + Diphosphate in the cytosol. fatty-acid--CoA ligase (ANTEISO15), encoded by g.598.peg.1944 or g.598.peg.2578 or g.598.peg.781 or g.598.peg.2733.
- ATP + CoA + Fatty acid (Anteiso-C17:0) <-> fa12coa,Anteiso-C17:0 CoA Anteisoheptadecanoyl-CoA + AMP + Diphosphate in the cytosol. fatty-acid--CoA ligase (ANTEISO17), encoded by g.598.peg.2733 or g.598.peg.1944 or g.598.peg.2578 or g.598.peg.781.
- ATP + CoA + Fatty acid (Iso-C14:0) <-> AMP + fa1coa,Iso-C14:0 CoA Isotetradecanoyl-CoA + Diphosphate in the cytosol. fatty-acid--CoA ligase (ISO14), encoded by g.598.peg.2733 or g.598.peg.2578 or g.598.peg.781 or g.598.peg.1944.
- ATP + CoA + Fatty acid (Iso-C15:0) <-> AMP + fa3coa,Iso-C15:0 CoA Isopentadecanoyl-CoA + Diphosphate in the cytosol. fatty-acid--CoA ligase (ISO15), encoded by g.598.peg.2733 or g.598.peg.1944 or g.598.peg.781 or g.598.peg.2578.
- ATP + CoA + Fatty acid (iso-C16:0) <-> AMP + fa6coa,Iso-C16:0 CoA Isohexadecanoyl-CoA + Diphosphate in the cytosol. fatty-acid--CoA ligase (ISO16), encoded by g.598.peg.781 or g.598.peg.2578 or g.598.peg.1944 or g.598.peg.2733.
- ATP + CoA + Fatty acid (Iso-C17:0) <-> AMP + fa11coa, Iso-C17:0 CoA Isoheptadecanoyl-CoA + Diphosphate in the cytosol. fatty-acid--CoA ligase (ISO17), encoded by g.598.peg.2733 or g.598.peg.1944 or g.598.peg.2578 or g.598.peg.781.
- Acetoacetyl-CoA + H+ + NADH <-> (S)-3-hydroxybutanoyl-CoA(4-) + NAD+ in the cytosol. 3-hydroxyacyl-CoA dehydrogenase (acetoacetyl-CoA) (EC 1.1.1.35), encoded by (g.598.peg.2741 and (g.598.peg.1199 or g.598.peg.1980 or g.598.peg.2741)) or (g.598.peg.1980 or g.598.peg.2741 or g.598.peg.1199).
- 3-Oxohexanoyl-CoA + H+ + NADH <-> (S)-3-Hydroxyhexanoyl-CoA + NAD+ in the cytosol. 3-hydroxyacyl-CoA dehydrogenase (3-oxohexanoyl-CoA) (EC 1.1.1.211, 1.1.1.35), encoded by (g.598.peg.2741 and (g.598.peg.1199 or g.598.peg.1980 or g.598.peg.2741)) or (g.598.peg.1980 or g.598.peg.2741 or g.598.peg.1199).
- 3-Oxooctanoyl-CoA + H+ + NADH <-> (S)-3-Hydroxyoctanoyl-CoA + NAD+ in the cytosol. 3-hydroxyacyl-CoA dehydrogenase (3-oxooctanoyl-CoA) (EC 1.1.1.211, 1.1.1.35), encoded by (g.598.peg.2741 and (g.598.peg.1199 or g.598.peg.2741 or g.598.peg.1980)) or (g.598.peg.1980 or g.598.peg.2741 or g.598.peg.1199).
- (S)-3-Hydroxyoctanoyl-CoA <-> H2O + trans-Oct-2-enoyl-CoA in the cytosol. 3-hydroxyacyl-CoA dehydratase (3-hydroxyoctanoyl-CoA) (EC 4.2.1.17, 4.2.1.74), encoded by g.598.peg.1767 or g.598.peg.3076 or g.598.peg.1285 or g.598.peg.1082 or g.598.peg.2160.
- 3-Oxodecanoyl-CoA + H+ + NADH <-> (S)-3-Hydroxydecanoyl-CoA + NAD+ in the cytosol. 3-hydroxyacyl-CoA dehydrogenase (3-oxodecanoyl-CoA) (EC 1.1.1.211, 1.1.1.35), encoded by ((g.598.peg.1980 or g.598.peg.2741 or g.598.peg.1199) and g.598.peg.2741) or (g.598.peg.1199 or g.598.peg.2741 or g.598.peg.1980).
- (S)-3-Hydroxydecanoyl-CoA <-> trans-Dec-2-enoyl-CoA + H2O in the cytosol. 3-hydroxyacyl-CoA dehydratase (3-hydroxydecanoyl-CoA) (EC 4.2.1.17, 4.2.1.74), encoded by g.598.peg.2160 or g.598.peg.1082 or g.598.peg.1285 or g.598.peg.3076 or g.598.peg.1767.
- 3-Oxododecanoyl-CoA + H+ + NADH <-> (S)-3-Hydroxydodecanoyl-CoA + NAD+ in the cytosol. 3-hydroxyacyl-CoA dehydrogenase (3-oxododecanoyl-CoA) (EC 1.1.1.211, 1.1.1.35), encoded by (g.598.peg.2741 and (g.598.peg.1199 or g.598.peg.1980 or g.598.peg.2741)) or (g.598.peg.1199 or g.598.peg.1980 or g.598.peg.2741).
- (S)-3-Hydroxydodecanoyl-CoA <-> trans-Dodec-2-enoyl-CoA + H2O in the cytosol. 3-hydroxyacyl-CoA dehydratase (3-hydroxydodecanoyl-CoA) (EC 4.2.1.17, 4.2.1.74), encoded by g.598.peg.1285 or g.598.peg.1082 or g.598.peg.2160 or g.598.peg.1767 or g.598.peg.3076.
- 3-Oxotetradecanoyl-CoA + H+ + NADH <-> (S)-3-Hydroxytetradecanoyl-CoA + NAD+ in the cytosol. 3-hydroxyacyl-CoA dehydrogenase (3-oxotetradecanoyl-CoA) (EC 1.1.1.211, 1.1.1.35), encoded by (g.598.peg.2741 and (g.598.peg.2741 or g.598.peg.1980 or g.598.peg.1199)) or (g.598.peg.1199 or g.598.peg.2741 or g.598.peg.1980).
- (S)-3-Hydroxytetradecanoyl-CoA <-> H2O + trans-Tetradec-2-enoyl-CoA in the cytosol. 3-hydroxyacyl-CoA dehydratase (3-hydroxytetradecanoyl-CoA) (EC 4.2.1.17, 4.2.1.74), encoded by g.598.peg.1082 or g.598.peg.2160 or g.598.peg.1285 or g.598.peg.3076 or g.598.peg.1767.
- 3-oxopalmitoyl-CoA(4-) + H+ + NADH <-> (S)-3-Hydroxyhexadecanoyl-CoA + NAD+ in the cytosol. 3-hydroxyacyl-CoA dehydrogenase (3-oxohexadecanoyl-CoA) (EC 1.1.1.211, 1.1.1.35), encoded by ((g.598.peg.1199 or g.598.peg.2741 or g.598.peg.1980) and g.598.peg.2741) or (g.598.peg.1980 or g.598.peg.2741 or g.598.peg.1199).
- (S)-3-Hydroxyhexadecanoyl-CoA <-> H2O + trans-Hexadec-2-enoyl-CoA in the cytosol. 3-hydroxyacyl-CoA dehydratase (3-hydroxyhexadecanoyl-CoA) (EC 4.2.1.17, 4.2.1.74), encoded by g.598.peg.1285 or g.598.peg.1082 or g.598.peg.2160 or g.598.peg.1767 or g.598.peg.3076.
- (3S)-3-Hydroxyadipyl-CoA + NAD+ -> H+ + NADH + 3-Oxoadipyl-CoA in the cytosol. 3-hydroxyadipyl-CoA dehydrogenase (NADH) (EC 1.1.1.157, 1.1.1.35), encoded by ((g.598.peg.1199 or g.598.peg.2741 or g.598.peg.1980) and g.598.peg.2741) or (g.598.peg.1980 or g.598.peg.2741 or g.598.peg.1199).
- Acetyl-ACP + H+ + Malonyl-[acyl-carrier protein] -> acyl carrier protein + Acetoacetyl-ACP + CO2 in the cytosol. beta-ketoacyl-ACP synthase (EC 2.3.1.-, 2.3.1.179, 2.3.1.180), encoded by (g.598.peg.1011 or g.598.peg.2698) and (g.598.peg.4204 or g.598.peg.2580 or g.598.peg.1707).
- Acetoacetyl-ACP + H+ + NADPH <-> (3R)-3-Hydroxyacyl-[acyl-carrier protein] + NADP+ in the cytosol. 3-oxoacyl-[acyl-carrier-protein] reductase (n-C4:0) (EC 1.1.1.100), encoded by g.598.peg.3447 or g.598.peg.3935 or g.598.peg.3892 or g.598.peg.4008 or g.598.peg.1279 or g.598.peg.1961 or g.598.peg.2595.

Genes: g.598.peg.1279, g.598.peg.1961, g.598.peg.2595, g.598.peg.4008, g.598.peg.3892, g.598.peg.3935, g.598.peg.3447, g.598.peg.1707, g.598.peg.4204, g.598.peg.2580, g.598.peg.2698, g.598.peg.1011, g.598.peg.2391, g.598.peg.4062, g.598.peg.1285, g.598.peg.1082, g.598.peg.2160, g.598.peg.1767, g.598.peg.3076, g.598.peg.1787, g.598.peg.2741, g.598.peg.781, g.598.peg.2578, g.598.peg.1944, g.598.peg.2733, g.598.peg.465, g.598.peg.1199, g.598.peg.1980

Subsystem: Fatty acid synthesis